Biosynthesis of amino acids - Caprimulgus europaeus (Eurasian nightjar)
KEGG pathway ceur01230
Organism: Caprimulgus europaeus (Eurasian nightjar)
Derived from the reference map by orthology, which does not show that the pathway is active here.
Only part of this genome's gene assignments is listed here.
Class: Pathway map

This map presents a modular architecture of the biosynthesis pathways of twenty amino acids, which may be viewed as consisting of the core part and its extensions. The core part is the KEGG module for conversion of three-carbon compounds from glyceraldehyde-3P to pyruvate, together with the pathways around serine and glycine. This KEGG module is the most conserved one in the KEGG MODULE database and is found in almost all the completely sequenced genomes. The extensions are the pathways containing the reaction modules RM001, RM033, RM032, and RM002 for biosynthesis of branched-chain amino acids (left) and basic amino acids (bottom), and the pathways for biosynthesis of histidine and aromatic amino acids (top right). It is interesting to note that the so-called essential amino acids that cannot be synthesized in human and other organisms generally appear in these extensions. Furthermore, the bottom extension of basic amino acids appears to be most divergent containing multiple pathways for lysine biosynthesis and multiple gene sets for arginine biosynthesis.

Citrate cycle, first carbon oxidation, oxaloacetate => 2-oxoglutarate (module M00010, complete in this genome):
Step 1: Oxaloacetate + Acetyl-CoA => Citrate. Reaction R00351.
Step 2: Citrate => Isocitrate. Citrate <=> cis-Aconitate + H2O (R01325, EC 4.2.1.3). Catalysed by aconitate hydratase: ACO2 (306718587), ACO1 (306731373). Then: Isocitrate <=> cis-Aconitate + H2O (R01900, EC 4.2.1.3). Catalysed by aconitate hydratase: ACO2, ACO1. Alternatively: Citrate <=> Isocitrate (R01324, EC 4.2.1.3). Catalysed by aconitate hydratase: ACO2, ACO1.
Step 3: Isocitrate => 2-Oxoglutarate. Isocitrate + NADP+ <=> Oxalosuccinate + NADPH + H+ (R01899, EC 1.1.1.42). Catalysed by isocitrate dehydrogenase: IDH2 (306720180), IDH1 (306722978). Then: Oxalosuccinate <=> 2-Oxoglutarate + CO2 (R00268, EC 1.1.1.42). Catalysed by isocitrate dehydrogenase: IDH2, IDH1. Alternatively: Isocitrate + NADP+ <=> 2-Oxoglutarate + CO2 + NADPH + H+ (R00267, EC 1.1.1.42). Catalysed by isocitrate dehydrogenase: IDH2, IDH1. Alternatively: Isocitrate + NAD+ <=> 2-Oxoglutarate + CO2 + NADH + H+ (R00709, EC 1.1.1.41). Catalysed by isocitrate dehydrogenase (NAD+): IDH3B (306717304), IDH3A (306719319).

Glycolysis, core module involving three-carbon compounds (module M00002, partly present):
Step 1: Glycerone phosphate <=> D-Glyceraldehyde 3-phosphate. D-Glyceraldehyde 3-phosphate <=> Glycerone phosphate (R01015, EC 5.3.1.1). Catalysed by triosephosphate isomerase (TIM): TPI1 (306721629).
Step 2: D-Glyceraldehyde 3-phosphate <=> 3-Phospho-D-glyceroyl phosphate. D-Glyceraldehyde 3-phosphate + Orthophosphate + NAD+ <=> 3-Phospho-D-glyceroyl phosphate + NADH + H+ (R01061, EC 1.2.1.12). Catalysed by glyceraldehyde 3-phosphate dehydrogenase (phosphorylating): GAPDH (306726443).
Step 3: 3-Phospho-D-glyceroyl phosphate <=> 3-Phospho-D-glycerate. Reaction R01512.
Step 4: 3-Phospho-D-glycerate <=> 2-Phospho-D-glycerate. 2-Phospho-D-glycerate <=> 3-Phospho-D-glycerate (R01518, EC 5.4.2.11). Catalysed by 2,3-bisphosphoglycerate-dependent phosphoglycerate mutase: PGAM1 (306719781).
Step 5: 2-Phospho-D-glycerate <=> Phosphoenolpyruvate. 2-Phospho-D-glycerate <=> Phosphoenolpyruvate + H2O (R00658, EC 4.2.1.11). Catalysed by enolase 4: ENO4 (306720005).
Step 6: Phosphoenolpyruvate => Pyruvate. ATP + Pyruvate <=> ADP + Phosphoenolpyruvate (R00200, EC 2.7.1.40). Catalysed by pyruvate kinase: PKM (306719411).

Serine biosynthesis, glycerate-3P => serine (module M00020, partly present):
Step 1: 3-Phospho-D-glycerate <=> 3-Phosphonooxypyruvate. 3-Phospho-D-glycerate + NAD+ <=> 3-Phosphonooxypyruvate + NADH + H+ (R01513, EC 1.1.1.95). Catalysed by D-3-phosphoglycerate dehydrogenase / 2-oxoglutarate reductase: PHGDH (306723701).
Step 2: 3-Phosphonooxypyruvate <=> O-Phospho-L-serine. Reaction R04173.
Step 3: O-Phospho-L-serine => L-Serine. O-Phospho-L-serine + H2O <=> L-Serine + Orthophosphate (R00582, EC 3.1.3.3). Catalysed by phosphoserine phosphatase: PSPH (306727393).

Proline biosynthesis, glutamate => proline (module M00015, partly present):
Step 1: L-Glutamate => L-Glutamyl 5-phosphate. ATP + L-Glutamate <=> ADP + L-Glutamyl 5-phosphate (R00239, EC 2.7.2.11). Catalysed by delta-1-pyrroline-5-carboxylate synthetase: ALDH18A1 (306719726).
Step 2: L-Glutamyl 5-phosphate => L-Glutamate 5-semialdehyde. L-Glutamate 5-semialdehyde + Orthophosphate + NADP+ <=> L-Glutamyl 5-phosphate + NADPH + H+ (R03313, EC 1.2.1.41). Catalysed by delta-1-pyrroline-5-carboxylate synthetase: ALDH18A1.
Step 3: L-Glutamate 5-semialdehyde => (S)-1-Pyrroline-5-carboxylate. L-Glutamate 5-semialdehyde <=> (S)-1-Pyrroline-5-carboxylate + H2O (R03314). Non-enzymatic.
Step 4: (S)-1-Pyrroline-5-carboxylate => L-Proline. Reaction R01251.

Further reactions:
* L-Citrulline + L-Aspartate => N-(L-Arginino)succinate. ATP + L-Citrulline + L-Aspartate <=> AMP + Diphosphate + N-(L-Arginino)succinate (R01954, EC 6.3.4.5). Catalysed by argininosuccinate synthase: ASS1 (306727814).
* L-Threonine => 2-Oxobutanoate. L-Threonine <=> 2-Oxobutanoate + Ammonia (R00996, EC 4.3.1.19). Catalysed by threonine dehydratase: LOC306719899 (306719899).
* L-Methionine => S-Adenosyl-L-methionine. Orthophosphate + Diphosphate + S-Adenosyl-L-methionine <=> ATP + L-Methionine + H2O (R00177, EC 2.5.1.6). Catalysed by S-adenosylmethionine synthetase: MAT1A (306719307), MAT2B (306721514), LOC306731563 (306731563).
* N-Acetylornithine => L-Ornithine. N-Acetylornithine + H2O <=> Acetate + L-Ornithine (R00669, EC 3.5.1.14). Catalysed by aminoacylase: LOC306723937 (306723937).
* D-Ribulose 5-phosphate <=> D-Ribose 5-phosphate. D-Ribose 5-phosphate <=> D-Ribulose 5-phosphate (R01056, EC 5.3.1.6). Catalysed by ribose 5-phosphate isomerase A: RPIA (306718159).
* D-Fructose 6-phosphate <=> D-Fructose 1,6-bisphosphate. ATP + D-Fructose 6-phosphate <=> ADP + D-Fructose 1,6-bisphosphate (R00756, EC 2.7.1.11). Catalysed by 6-phosphofructokinase 1: PFKP (306720607), PFKL (306721134), PFKM (306730457).
* D-Fructose 1,6-bisphosphate <=> D-Glyceraldehyde 3-phosphate. D-Fructose 1,6-bisphosphate <=> Glycerone phosphate + D-Glyceraldehyde 3-phosphate (R01068, EC 4.1.2.13). Catalysed by fructose-bisphosphate aldolase, class I: ALDOC (306727489), ALDOA (306730592), ALDOB (306731381).
* Phenylpyruvate => L-Phenylalanine. L-Phenylalanine + 2-Oxoglutarate <=> Phenylpyruvate + L-Glutamate (R00694, EC 2.6.1.1). Catalysed by aspartate aminotransferase, mitochondrial: LOC306724658 (306724658).
* 3-(4-Hydroxyphenyl)pyruvate => L-Tyrosine. L-Tyrosine + 2-Oxoglutarate <=> 3-(4-Hydroxyphenyl)pyruvate + L-Glutamate (R00734, EC 2.6.1.1). Catalysed by aspartate aminotransferase, mitochondrial: LOC306724658.
* L-Serine + L-Homocysteine => L-Cystathionine. L-Serine + L-Homocysteine <=> L-Cystathionine + H2O (R01290, EC 4.2.1.22). Catalysed by cystathionine beta-synthase: LOC306725556 (306725556), LOC306732743 (306732743).
* D-Ribose 5-phosphate => 5-Phospho-alpha-D-ribose 1-diphosphate. ATP + D-Ribose 5-phosphate <=> AMP + 5-Phospho-alpha-D-ribose 1-diphosphate (R01049, EC 2.7.6.1). Catalysed by ribose-phosphate pyrophosphokinase: PRPS2 (306723649), PRPS1 (306725008).
* L-Aspartate <=> Oxaloacetate. L-Aspartate + 2-Oxoglutarate <=> Oxaloacetate + L-Glutamate (R00355, EC 2.6.1.1). Catalysed by aspartate aminotransferase, mitochondrial: LOC306724658.
* L-Aspartate => L-Asparagine. ATP + L-Aspartate + L-Glutamine + H2O <=> AMP + Diphosphate + L-Asparagine + L-Glutamate (R00578, EC 6.3.5.4). Catalysed by asparagine synthase (glutamine-hydrolysing): ASNS (306720854).
* L-Serine => Pyruvate. L-Serine <=> Pyruvate + Ammonia (R00220, EC 4.3.1.19). Catalysed by threonine dehydratase: LOC306719899.

Modules complete in this genome:
* Citrate cycle, first carbon oxidation, oxaloacetate => 2-oxoglutarate (M00010)
* PRPP biosynthesis, ribose-5P => PRPP (M00005)
* Pentose phosphate pathway, non-oxidative phase, fructose-6P => ribose-5P (M00007)
